Inositol phosphate metabolism - Afipia carboxidovorans OM5 (Goettingen)
KEGG pathway ocg00562
Organism: Afipia carboxidovorans OM5 (Goettingen) (Prokaryotes > Bacteria > Alphaproteobacteria > Afipia)
Derived from the reference map by orthology, which does not show that the pathway is active here.
Class: Metabolism > Carbohydrate metabolism

Reactions
* 1D-myo-Inositol 3-phosphate => myo-Inositol. 1D-myo-Inositol 3-phosphate + H2O <=> myo-Inositol + Orthophosphate (R01187, EC 3.1.3.25). Catalysed by myo-inositol-1(or 4)-monophosphatase: suhB (OCA5_c08010), OCA5_c08600.
* Inositol 1-phosphate => myo-Inositol. Inositol 1-phosphate + H2O <=> myo-Inositol + Orthophosphate (R01185, EC 3.1.3.25). Catalysed by myo-inositol-1(or 4)-monophosphatase: suhB, OCA5_c08600.
* 3-Oxopropanoate => Acetyl-CoA. 3-Oxopropanoate + CoA + NAD+ <=> Acetyl-CoA + CO2 + NADH + H+ (R00705, EC 1.2.1.18, 1.2.1.27). Catalysed by malonate-semialdehyde dehydrogenase (acetylating) / methylmalonate-semialdehyde dehydrogenase: iolA (OCA5_c06330), mmsA (OCA5_c11920).
* 3-Oxopropanoate => Acetyl-CoA. 3-Oxopropanoate + CoA + NADP+ <=> Acetyl-CoA + CO2 + NADPH + H+ (R00706, EC 1.2.1.18). Catalysed by malonate-semialdehyde dehydrogenase (acetylating) / methylmalonate-semialdehyde dehydrogenase: iolA, mmsA.
* Glycerone phosphate => D-Glyceraldehyde 3-phosphate. D-Glyceraldehyde 3-phosphate <=> Glycerone phosphate (R01015, EC 5.3.1.1). Catalysed by triosephosphate isomerase (TIM): tpiA (OCA5_c17320).
* myo-Inositol 4-phosphate => myo-Inositol. myo-Inositol 4-phosphate + H2O <=> myo-Inositol + Orthophosphate (R01186, EC 3.1.3.25). Catalysed by myo-inositol-1(or 4)-monophosphatase: suhB, OCA5_c08600.
